Cardiolipin Biosynthesis CL(8:0/12:0/i-20:0/i-22:0) (SMP0668605)

Organism: Rattus norvegicus
Category: Metabolite Pathway / Metabolic
Propagated by homology from SMP0227495

Summary
Cardiolipin (CL) is an important component of the inner mitochondrial membrane where it constitutes about 20% of the total lipid composition. It is essential for the optimal function of numerous enzymes that are involved in mitochondrial energy metabolism (Wikipedia). Cardiolipin biosynthesis occurs mainly in the mitochondria, but there also exists an alternative synthesis route for CDP-diacylglycerol that takes place in the endoplasmic reticulum. This second route may supplement this pathway. All membrane-localized enzymes are coloured dark green in the image. First, dihydroxyacetone phosphate (or glycerone phosphate) from glycolysis is used by the cytosolic enzyme glycerol-3-phosphate dehydrogenase [NAD(+)] to synthesize sn-glycerol 3-phosphate. Second, the mitochondrial outer membrane enzyme glycerol-3-phosphate acyltransferase esterifies an acyl-group to the sn-1 position of sn-glycerol 3-phosphate to form 1-acyl-sn-glycerol 3-phosphate (lysophosphatidic acid or LPA). Third, the enzyme 1-acyl-sn-glycerol-3-phosphate acyltransferase converts LPA into phosphatidic acid (PA or 1,2-diacyl-sn-glycerol 3-phosphate) by esterifying an acyl-group to the sn-2 position of the glycerol backbone. PA is then transferred to the inner mitochondrial membrane to continue cardiolipin synthesis. Fourth, magnesium-dependent phosphatidate cytidylyltransferase catalyzes the conversion of PA into CDP-diacylglycerol. Fifth, CDP-diacylglycerol--glycerol-3-phosphate 3-phosphatidyltransferase synthesizes phosphatidylglycerophosphate (PGP). Sixth, phosphatidylglycerophosphatase and protein-tyrosine phosphatase dephosphorylates PGP to form phosphatidylglycerol (PG). Last, cardiolipin synthase catalyzes the synthesis of cardiolipin by transferring a phosphatidyl group from a second CDP-diacylglycerol to PG. It requires a divalent metal cation cofactor.

References
PMID 15057822, PMID 22673903, PMID 15489334, PMID 15632090